One subsystem of Path2Models BMID000000140264, a genome-scale metabolic model of Escherichia coli O1:K1 / APEC: 33 reactions and 52 genes.
The model assigns no subsystems; reactions are grouped by the KEGG pathway of their KEGG reaction, so a group may be only a fragment of its pathway. Arrows are two-way because the pipeline did not curate directions.

1. D-fructose-1,6-bisphosphate D-glyceraldehyde-3-phosphate-lyase (glycerone-phosphate-forming), EC 4.1.2.13
   D-fructofuranose 1,6-bisphosphate(4-) ⇌ D-glyceraldehyde 3-phosphate + glycerone phosphate  (intracellular)
   Genes: APECO1_2802 or APECO1_2803 or APECO1_3608 or APECO1_4448

2. D-glyceraldehyde-3-phosphate aldose-ketose-isomerase, EC 5.3.1.1
   glycerone phosphate ⇌ D-glyceraldehyde 3-phosphate  (intracellular)
   Genes: APECO1_2550

3. D-Fructose 1-phosphate D-glyceraldehyde-3-phosphate-lyase, EC 4.1.2.13
   D-glyceraldehyde + glycerone phosphate ⇌ D-fructofuranose 1-phosphate(2-)  (intracellular)
   Genes: APECO1_2802 or APECO1_2803 or APECO1_3608 or APECO1_4448

4. Protein-N(pai)-phosphohistidine:sugar N(pai)-phosphotransferase, EC 2.7.1.69
   2 H(+) + Protein histidine + D-fructofuranose 1-phosphate(2-) ⇌ beta-D-fructofuranose + Protein N(pi)-phospho-L-histidine  (intracellular)
   Genes: APECO1_2105 or APECO1_2799 or APECO1_2800 or APECO1_2801 or APECO1_4385 or APECO1_4387

5. Protein-N(pai)-phosphohistidine:sugar N(pai)-phosphotransferase, EC 2.7.1.69
   2 H(+) + Protein histidine + D-sorbitol-6-phosphate ⇌ D-mannitol + Protein N(pi)-phospho-L-histidine  (intracellular)
   Genes: APECO1_2858 or APECO1_3596 or APECO1_3597

6. Protein-N(pai)-phosphohistidine:sugar N(pai)-phosphotransferase, EC 2.7.1.69
   2 H(+) + D-mannopyranose 6-phosphate(2-) + Protein histidine ⇌ D-mannopyranose + Protein N(pi)-phospho-L-histidine  (intracellular)
   Genes: APECO1_2995 or APECO1_2996 or APECO1_2997 or APECO1_2998 or APECO1_874 or APECO1_875 or APECO1_876

7. Protein-N(pai)-phosphohistidine:sugar N(pai)-phosphotransferase, EC 2.7.1.69
   2 H(+) + D-glucitol 6-phosphate + Protein histidine ⇌ D-glucitol + Protein N(pi)-phospho-L-histidine  (intracellular)
   Genes: APECO1_3822 or APECO1_3823 or APECO1_3824

8. Protein-N(pai)-phosphohistidine:sugar N(pai)-phosphotransferase, EC 2.7.1.69
   2 H(+) + Protein histidine + L-sorbose 1-phosphate ⇌ L-sorbopyranose + Protein N(pi)-phospho-L-histidine  (intracellular)
   Genes: APECO1_2449 or APECO1_2450 or APECO1_2451 or APECO1_2452

9. ATP:D-mannose 6-phosphotransferase, EC 2.7.1.1, 2.7.1.7
   H(+) + D-mannopyranose 6-phosphate(2-) + ADP ⇌ D-mannopyranose + ATP  (intracellular)
   Genes: APECO1_2995 or APECO1_2996 or APECO1_2997 or APECO1_2998 or APECO1_874 or APECO1_875 or APECO1_876

10. alpha-D-Glucose aldose-ketose-isomerase, EC 5.3.1.5
   alpha-D-glucose ⇌ beta-D-fructofuranose  (intracellular)
   Genes: APECO1_2884

11. ATP:D-fructose 6-phosphotransferase, EC 2.7.1.1, 2.7.1.4
   H(+) + ADP + beta-D-fructofuranose 6-phosphate(2-) ⇌ beta-D-fructofuranose + ATP  (intracellular)
   Genes: APECO1_1615

12. ATP:D-fructose 1-phosphotransferase, EC 2.7.1.3
   H(+) + ADP + D-fructofuranose 1-phosphate(2-) ⇌ beta-D-fructofuranose + ATP  (intracellular)
   Genes: APECO1_2105 or APECO1_2799 or APECO1_2800 or APECO1_2801 or APECO1_4385 or APECO1_4387

13. ATP:D-fructose-1-phosphate 6-phosphotransferase, EC 2.7.1.56
   H(+) + D-fructofuranose 1,6-bisphosphate(4-) + ADP ⇌ ATP + D-fructofuranose 1-phosphate(2-)  (intracellular)
   Genes: APECO1_4386

14. L-Rhamnulose-1-phosphate lactaldehyde-lyase, EC 4.1.2.19
   (S)-lactaldehyde + glycerone phosphate ⇌ L-rhamnulose 1-phosphate(2-)  (intracellular)
   Genes: APECO1_2566

15. ATP:L-rhamnulose 1-phosphotransferase, EC 2.7.1.5
   H(+) + L-rhamnulose 1-phosphate(2-) + ADP ⇌ L-rhamnulose + ATP  (intracellular)
   Genes: APECO1_2564

16. L-Rhamnose ketol-isomerase, EC 5.3.1.14
   L-rhamnulose ⇌ L-rhamnopyranose  (intracellular)
   Genes: APECO1_2565

17. L-Fuculose-1-phosphate lactaldehyde-lyase, EC 4.1.2.17
   (S)-lactaldehyde + glycerone phosphate ⇌ L-fuculose 1-phosphate(2-)  (intracellular)
   Genes: APECO1_3731

18. ATP:L-fuculose 1-phosphotransferase, EC 2.7.1.51
   H(+) + L-fuculose 1-phosphate(2-) + ADP ⇌ L-fuculose + ATP  (intracellular)
   Genes: APECO1_3728

19. L-fucose aldose-ketose-isomerase, EC 5.3.1.25, 5.3.1.3
   L-fuculose ⇌ L-fucose  (intracellular)
   Genes: APECO1_3729

20. ATP:D-fructose-6-phosphate 1-phosphotransferase, EC 2.7.1.11
   H(+) + D-fructofuranose 1,6-bisphosphate(4-) + ADP ⇌ ATP + beta-D-fructofuranose 6-phosphate(2-)  (intracellular)
   Genes: APECO1_2553 or APECO1_793 or APECO1_2160 or APECO1_2544

21. D-Fructose-1,6-bisphosphate 1-phosphohydrolase, EC 3.1.3.11
   H2O + D-fructofuranose 1,6-bisphosphate(4-) ⇌ beta-D-fructofuranose 6-phosphate(2-) + phosphate  (intracellular)
   Genes: APECO1_2160 or APECO1_2544 or APECO1_2553 or APECO1_793

22. D-Mannitol-1-phosphate:NAD+ 5-oxidoreductase, EC 1.1.1.140, 1.1.1.17
   H(+) + NADH(2-) + beta-D-fructofuranose 6-phosphate(2-) ⇌ NAD(+) + D-sorbitol-6-phosphate  (intracellular)
   Genes: APECO1_2857

23. D-sorbitol-6-phosphate:NAD 2-oxidoreductase, EC 1.1.1.140
   H(+) + NADH(2-) + beta-D-fructofuranose 6-phosphate(2-) ⇌ D-glucitol 6-phosphate + NAD(+)  (intracellular)
   Genes: APECO1_2448 or APECO1_3821

24. D-mannose-6-phosphate aldose-ketose-isomerase, EC 5.3.1.8
   beta-D-fructofuranose 6-phosphate(2-) ⇌ D-mannopyranose 6-phosphate(2-)  (intracellular)
   Genes: APECO1_696

25. D-mannose 6-phosphate 1,6-phosphomutase, EC 5.4.2.8
   alpha-D-mannose 1-phosphate(2-) ⇌ D-mannopyranose 6-phosphate(2-)  (intracellular)
   Genes: APECO1_1138

26. diphosphate:D-fructose-6-phosphate 1-phosphotransferase, EC 2.7.1.90
   H(+) + D-fructofuranose 1,6-bisphosphate(4-) + phosphate ⇌ diphosphate(3-) + beta-D-fructofuranose 6-phosphate(2-)  (intracellular)
   Genes: APECO1_2160 or APECO1_2544 or APECO1_2553 or APECO1_793

27. GTP:alpha-D-mannose-1-phosphate guanylyltransferase, EC 2.7.7.13
   H(+) + GTP + alpha-D-mannose 1-phosphate(2-) ⇌ diphosphate(3-) + GDP-alpha-D-mannose  (intracellular)
   Genes: APECO1_1139

28. GDP-mannose 4,6-hydro-lyase (GDP-4-dehydro-6-deoxy-D-mannose-forming), EC 4.2.1.47
   H2O + GDP-4-dehydro-6-deoxy-alpha-D-mannose(2-) ⇌ GDP-alpha-D-mannose  (intracellular)
   Genes: APECO1_1143

29. GDP:D-mannose-1-phosphate guanylyltransferase, EC 2.7.7.22
   H(+) + GDP-alpha-D-mannose + phosphate ⇌ H(+) + GDP(2-) + alpha-D-mannose 1-phosphate(2-)  (intracellular)
   Genes: APECO1_1139

30. GDP-L-fucose:NADP+ 4-oxidoreductase (3,5-epimerizing), EC 1.1.1.271
   H(+) + GDP-4-dehydro-6-deoxy-alpha-D-mannose(2-) + NADPH ⇌ GDP-beta-L-fucose(2-) + NADP(+)  (intracellular)
   Genes: APECO1_1142

31. R02261, EC 4.1.2.-
   pyruvate + (S)-lactaldehyde ⇌ 2-dehydro-3-deoxy-L-rhamnonate  (intracellular)
   Genes: APECO1_4316

32. L-Rhamnonate hydro-lyase, EC 4.2.1.90
   H2O + 2-dehydro-3-deoxy-L-rhamnonate ⇌ L-rhamnonate  (intracellular)
   Genes: APECO1_4314

33. alpha-D-mannosyl-3-phosphoglycerate phosphohydrolase, EC 3.1.3.70
   2-(alpha-D-mannosyl)-D-glycerate + phosphate ⇌ 2-(alpha-D-mannosyl)-3-phosphonatoglycerate(3-) + H2O  (intracellular)
   Genes: APECO1_993

Genes: APECO1_2802, APECO1_2803, APECO1_3608, APECO1_4448, APECO1_2550, APECO1_2553, APECO1_793, APECO1_2160, APECO1_2544, APECO1_2105, APECO1_2799, APECO1_2800, APECO1_2801, APECO1_4385, APECO1_4387, APECO1_2884, APECO1_2858, APECO1_3596, APECO1_3597, APECO1_2995, APECO1_2996, APECO1_2997, APECO1_2998, APECO1_874, APECO1_875, APECO1_876, APECO1_1615, APECO1_2857, APECO1_696, APECO1_1138, APECO1_1142, APECO1_1143, APECO1_1139, APECO1_2448, APECO1_3821, APECO1_3822, APECO1_3823, APECO1_3824, APECO1_4386, APECO1_2565, APECO1_2564, APECO1_2566, APECO1_4314, APECO1_4316, APECO1_3728, APECO1_3731, APECO1_2449, APECO1_2450, APECO1_2451, APECO1_2452, APECO1_3729, APECO1_993

Subsystem: Fructose and mannose metabolism